A KEGG organism pathway
Organism: Actinoplanes sp. NBRC 14428 (Prokaryotes > Bacteria > Actinomycetota > Actinoplanes)
The steps and any description are KEGG's general ones. This genome's genes are matched to them by orthology.

Interactions and regulation (reference wiring, genes placed by orthology):
Asp14428_59740 [MMAB] activates Cob(II)alamin by binding.
Cobamide coenzyme binds Asp14428_59960 [MMAA].

Genes:
Asp14428_59740: hypothetical protein [K00798; EC 2.5.1.17]
Asp14428_59960: transporter [K07588; EC 3.6.5.-]
Asp14428_06100: hypothetical protein [K00548; EC 2.1.1.13]

The pathway described above: Cobalamin transport and metabolism - Actinoplanes sp. NBRC 14428
KEGG pathway actr04980
Class: Organismal Systems > Digestive system
